Pathway: Biosynthesis of nucleotide sugars - Methanobrevibacter ruminantium
KEGG pathway mru01250
Organism: Methanobrevibacter ruminantium (Prokaryotes > Archaea > Methanobacteriota > Methanobrevibacter)
Derived from the reference map by orthology, which does not show that the pathway is active here.
Class: Pathway map

[dTDP-L-Rha biosynthesis, Glc-1P => dTDP-L-Rha (module M00793, complete in this genome)]
1. D-Glucose 1-phosphate => dTDP-glucose. dTTP + D-Glucose 1-phosphate <=> Diphosphate + dTDP-glucose (R02328, EC 2.7.7.24). Catalysed by glucose-1-phosphate thymidylyltransferase: rfbA1 (mru_0108), rfbA2 (mru_1062); UDP-N-acetylglucosamine diphosphorylase / glucose-1-phosphate thymidylyltransferase / UDP-N-acetylgalactosamine diphosphorylase / glucosamine-1-phosphate N-acetyltransferase / galactosamine-1-phosphate N-acetyltransferase: glmU (mru_0456).
2. dTDP-glucose => dTDP-4-oxo-6-deoxy-D-glucose. dTDP-glucose <=> dTDP-4-oxo-6-deoxy-D-glucose + H2O (R06513, EC 4.2.1.46). Catalysed by dTDP-glucose 4,6-dehydratase: rfbB1 (mru_0110), rfbB2 (mru_1060), mru_1459.
3. dTDP-4-oxo-6-deoxy-D-glucose <=> dTDP-4-dehydro-beta-L-rhamnose (R06514, EC 5.1.3.13). Catalysed by dTDP-4-dehydrorhamnose 3,5-epimerase: rfbC1 (mru_0109), rfbC2 (mru_1061).
4. dTDP-4-dehydro-beta-L-rhamnose => dTDP-L-rhamnose. dTDP-L-rhamnose + NADP+ <=> dTDP-4-dehydro-beta-L-rhamnose + NADPH + H+ (R02777, EC 1.1.1.133). Catalysed by dTDP-4-dehydrorhamnose reductase: rfbD (mru_0107).

[UDP-GlcNAc biosynthesis, prokaryotes, Fru-6P => UDP-GlcNAc (module M00909, complete in this genome)]
1. D-Fructose 6-phosphate => D-Glucosamine 6-phosphate. L-Glutamine + D-Fructose 6-phosphate <=> L-Glutamate + D-Glucosamine 6-phosphate (R00768, EC 2.6.1.16). Catalysed by glutamine---fructose-6-phosphate transaminase (isomerizing): glmS1 (mru_1293), glmS2 (mru_1536), mru_1733.
2. D-Glucosamine 6-phosphate => alpha-D-Glucosamine 1-phosphate. alpha-D-Glucosamine 1-phosphate <=> D-Glucosamine 6-phosphate (R02060, EC 5.4.2.10). Catalysed by phosphoglucosamine mutase: glmM1 (mru_0458).
3. alpha-D-Glucosamine 1-phosphate => N-Acetyl-alpha-D-glucosamine 1-phosphate. Acetyl-CoA + alpha-D-Glucosamine 1-phosphate <=> CoA + N-Acetyl-alpha-D-glucosamine 1-phosphate (R05332, EC 2.3.1.157). Catalysed by UDP-N-acetylglucosamine diphosphorylase / glucose-1-phosphate thymidylyltransferase / UDP-N-acetylgalactosamine diphosphorylase / glucosamine-1-phosphate N-acetyltransferase / galactosamine-1-phosphate N-acetyltransferase: glmU.
4. N-Acetyl-alpha-D-glucosamine 1-phosphate => UDP-N-acetyl-alpha-D-glucosamine. UTP + N-Acetyl-alpha-D-glucosamine 1-phosphate <=> Diphosphate + UDP-N-acetyl-alpha-D-glucosamine (R00416, EC 2.7.7.23). Catalysed by UDP-N-acetylglucosamine diphosphorylase / glucose-1-phosphate thymidylyltransferase / UDP-N-acetylgalactosamine diphosphorylase / glucosamine-1-phosphate N-acetyltransferase / galactosamine-1-phosphate N-acetyltransferase: glmU.

[UDP-ManNAcA biosynthesis, UDP-GlcNAc => UDP-ManNAcA (module M01014, complete in this genome)]
1. UDP-N-acetyl-alpha-D-glucosamine <=> UDP-N-acetyl-D-mannosamine (R00420, EC 5.1.3.14). Catalysed by UDP-N-acetylglucosamine 2-epimerase (non-hydrolysing): mru_1697.
2. UDP-N-acetyl-D-mannosamine => UDP-N-acetyl-D-mannosaminouronate. UDP-N-acetyl-D-mannosamine + 2 NAD+ + H2O <=> UDP-N-acetyl-D-mannosaminouronate + 2 NADH + 2 H+ (R03317, EC 1.1.1.336). Catalysed by UDP-N-acetyl-D-mannosaminuronic acid dehydrogenase: mru_0106.

[UDP-Galf biosynthesis, UDP-Glc => UDP-Galf (module M01004, complete in this genome)]
1. UDP-glucose <=> UDP-alpha-D-galactose (R00291, EC 5.1.3.2). Catalysed by UDP-glucose 4-epimerase: mru_1388, mru_1413, galE (mru_1470).
2. UDP-alpha-D-galactose <=> UDP-alpha-D-galactofuranose (R00505, EC 5.4.99.9). Catalysed by UDP-galactopyranose mutase: glf (mru_1529).

[UDP-GalNAc biosynthesis, Fru-6P => UDP-GalNAc (module M01002, partly present)]
1. D-Fructose 6-phosphate => D-Glucosamine 6-phosphate. Reaction R00768 (glmS1, glmS2, mru_1733), as in step 1 of module M00909.
2. D-Glucosamine 6-phosphate <=> D-Galactosamine 6-phosphate. Reaction R12220. No gene is listed for this step.
3. D-Galactosamine 6-phosphate => alpha-D-Galactosamine 1-phosphate. Reaction R12221. No gene is listed for this step.
4. alpha-D-Galactosamine 1-phosphate => N-Acetyl-alpha-D-galactosamine 1-phosphate. Acetyl-CoA + alpha-D-Galactosamine 1-phosphate <=> CoA + N-Acetyl-alpha-D-galactosamine 1-phosphate (R12242, EC 2.3.1.276). Catalysed by UDP-N-acetylglucosamine diphosphorylase / glucose-1-phosphate thymidylyltransferase / UDP-N-acetylgalactosamine diphosphorylase / glucosamine-1-phosphate N-acetyltransferase / galactosamine-1-phosphate N-acetyltransferase: glmU.
5. N-Acetyl-alpha-D-galactosamine 1-phosphate => UDP-N-acetyl-D-galactosamine. UTP + N-Acetyl-alpha-D-galactosamine 1-phosphate <=> Diphosphate + UDP-N-acetyl-D-galactosamine (R10183, EC 2.7.7.83). Catalysed by UDP-N-acetylglucosamine diphosphorylase / glucose-1-phosphate thymidylyltransferase / UDP-N-acetylgalactosamine diphosphorylase / glucosamine-1-phosphate N-acetyltransferase / galactosamine-1-phosphate N-acetyltransferase: glmU.

[UDP-Glc biosynthesis, Glc => UDP-Glc (module M00549, partly present)]
1. alpha-D-Glucose => alpha-D-Glucose 6-phosphate. Reaction R01786 or R02189. No gene is listed for this step.
2. alpha-D-Glucose 6-phosphate => D-Glucose 1-phosphate. D-Glucose 1-phosphate <=> alpha-D-Glucose 6-phosphate (R00959, EC 5.4.2.2). Catalysed by phosphomannomutase / phosphoglucomutase: glmM2 (mru_0449).
3. D-Glucose 1-phosphate => UDP-glucose. UTP + D-Glucose 1-phosphate <=> Diphosphate + UDP-glucose (R00289, EC 2.7.7.9). Catalysed by UTP--glucose-1-phosphate uridylyltransferase: galU (mru_1461).

[UDP-GalNAcA biosynthesis, UDP-GlcNAc => UDP-GalNAcA (module M01036, partly present)]
1. UDP-N-acetyl-alpha-D-glucosamine => UDP-N-acetyl-2-amino-2-deoxy-D-glucuronate. Reaction R00421. No gene is listed for this step.
2. UDP-N-acetyl-2-amino-2-deoxy-D-glucuronate <=> UDP-N-acetyl-D-galactosaminuronic acid (R08706, EC 5.1.3.45). Catalysed by UDP-N-acetylglucosamine/UDP-N-acetyl-alpha-D-glucosaminouronate 4-epimerase: mru_1413.
3. From the substrate of step 1: UDP-N-acetyl-alpha-D-glucosamine <=> UDP-N-acetyl-D-galactosamine (R00418, EC 5.1.3.7). Catalysed by UDP-N-acetylglucosamine/UDP-N-acetyl-alpha-D-glucosaminouronate 4-epimerase: mru_1413.
4. UDP-N-acetyl-D-galactosamine => UDP-N-acetyl-D-galactosaminuronic acid. Reaction R06894. No gene is listed for this step.

[Further reactions]
* D-Mannose 6-phosphate <=> D-Mannose 1-phosphate (R01818, EC 5.4.2.8). Catalysed by phosphomannomutase / phosphoglucomutase: glmM2.
* UDP-glucose => UDP-glucuronate. UDP-glucose + H2O + 2 NAD+ <=> UDP-glucuronate + 2 NADH + 2 H+ (R00286, EC 1.1.1.22). Catalysed by UDPglucose 6-dehydrogenase: mru_1051, mru_1075.
* UDP-L-arabinose <=> UDP-L-arabinofuranose (R09009, EC 5.4.99.9). Catalysed by UDP-galactopyranose mutase: glf.

[Modules complete in this genome]
* dTDP-L-Rha biosynthesis, Glc-1P => dTDP-L-Rha (M00793)
* UDP-GlcNAc biosynthesis, prokaryotes, Fru-6P => UDP-GlcNAc (M00909)
* UDP-ManNAcA biosynthesis, UDP-GlcNAc => UDP-ManNAcA (M01014)
* UDP-Galf biosynthesis, UDP-Glc => UDP-Galf (M01004)
